SRR9220374.asm1 (Gibbons-Lab/2021_microbiome_course_data): Amino acids and related molecules
Organism: an organism or community that the file does not name
20 reactions and 19 genes.
The model file names no subsystems; reactions are grouped by the subsystem or pathway that their identifiers have in BiGG, VMH, KEGG or MetaCyc, so a group may be only a fragment of its pathway.

1. Tetrahydrodipicolinate acetyltransferase, EC 2.3.1.-, 2.3.1.89
   Acetyl-CoA + H2O + 2,3,4,5-Tetrahydrodipicolinate <=> N Acetyl L 2 amino 6 oxopimelate + CoA  (cytosol)
   Genes: k141_80_150

2. Acetyl L L diaminopimelate aminotransferase
   N Acetyl L 2 amino 6 oxopimelate + L-Glutamate => N6 Acetyl LL 2 6 diaminopimelate + 2-Oxoglutarate  (cytosol)

3. N6 acetyl LL 2 6 diaminoheptanedioate amidohydrolase
   N6 Acetyl LL 2 6 diaminopimelate + H2O <=> LL-2,6-Diaminoheptanedioate + Acetate  (cytosol)
   Genes: k141_12_7

4. Histidinol phosphate transaminase, EC 2.6.1.9
   L-Glutamate + 3-(Imidazol-4-yl)-2-oxopropyl phosphate <=> 2-Oxoglutarate + L-Histidinol phosphate  (cytosol)
   Genes: k141_42_204

5. Ornithine transaminase, EC 2.6.1.13
   2-Oxoglutarate + L Ornithine => L-Glutamate 5-semialdehyde + L-Glutamate  (cytosol)
   Genes: k141_47_83

6. Gamma glutamyltransferase, EC 3.4.19.13
   Reduced glutathione + H2O <=> Cys Gly + L-Glutamate  (extracellular space)
   Genes: k141_17_83

7. 3 hydroxyisobutyrate dehydrogenase
   3-Hydroxy-2-methylpropanoate + NAD+ => 2-Methyl-3-oxopropanoate + H+ + NADH  (cytosol)
   Genes: k141_12_96 or k141_22_8

8. Imidazole glycerol 3 phosphate synthase, EC 2.4.2.-, 4.1.3.-
   L-Glutamine + 5-[(5-phospho-1-deoxyribulos-1-ylamino)methylideneamino]-1-(5-phosphoribosyl)imidazole-4-carboxamide => 5-Amino-1-(5-Phospho-D-ribosyl)imidazole-4-carboxamide + D-erythro-1-(Imidazol-4-yl)glycerol 3-phosphate + L-Glutamate + H+  (cytosol)
   Genes: k141_42_200 or (k141_42_200 and k141_42_202)

9. Imidazoleglycerol phosphate dehydratase, EC 4.2.1.19
   D-erythro-1-(Imidazol-4-yl)glycerol 3-phosphate => H2O + 3-(Imidazol-4-yl)-2-oxopropyl phosphate  (cytosol)
   Genes: k141_42_203

10. Imidazolonepropionase, EC 3.5.2.7
   4-Imidazolone-5-propanoate + H2O => N-Formimidoyl-L-glutamate  (cytosol)
   Genes: k141_22_10

11. L methionine S oxide reductase  trdrd, EC 1.8.4.13, 1.8.4.14
   L Methionine S oxide + Reduced thioredoxin => H2O + L-Methionine + Oxidized thioredoxin  (cytosol)
   Genes: k141_66_60

12. L methionine R oxide  H2O2
   Hydrogen peroxide + L-Methionine => H2O + L methionine R oxide  (cytosol)
   Genes: k141_70_280

13. L methionine R oxide reductase  trdrd
   L methionine R oxide + Reduced thioredoxin => H2O + L-Methionine + Oxidized thioredoxin  (cytosol)
   Genes: k141_70_280

14. Methylmalonate semialdehyde dehydrogenase  acylating
   CoA + S Methylmalonate semialdehyde + NAD+ => CO2 + NADH + Propanoyl-CoA  (cytosol)
   Genes: k141_54_74

15. Ornithine carbamoyltransferase, EC 2.1.3.3
   Carbamoyl phosphate + L Ornithine <=> L-Citrulline + H+ + Phosphate  (cytosol)
   Genes: k141_66_83 or k141_74_3

16. Phosphoribosyl AMP cyclohydrolase, EC 3.5.4.19
   H2O + 1-(5-Phosphoribosyl)-AMP => 1-(5-Phosphoribosyl)-5-[(5-phosphoribosylamino)methylideneamino]imidazole-4-carboxamide  (cytosol)
   Genes: k141_42_199

17. Sulfinoalanine decarboxylase, EC 4.1.1.15, 4.1.1.29
   L-Cysteate + H+ => CO2 + Taurine  (cytosol)

18. O succinylhomoserine lyase  methanethiol, EC 4.2.99.9
   Methanethiol + O-Succinyl-L-homoserine => H+ + L-Methionine + Succinate  (cytosol)
   Genes: k141_12_32

19. Tryptophanase  L cysteine, EC 4.4.1.1, 4.4.1.28, 4.4.1.8
   L-Cysteine + H2O => Hydrogen sulfide + Ammonium + Pyruvate  (cytosol)
   Genes: k141_12_32

20. 2 keto 4 methylthiobutyrate transamination
   2-keto-4-methylthiobutyrate + L-Aspartate => L-Methionine + Oxaloacetate  (cytosol)
   Genes: k141_54_16

Genes: k141_12_7, k141_80_150, k141_17_83, k141_12_96, k141_22_8, k141_42_204, k141_42_200, k141_42_202, k141_42_203, k141_22_10, k141_70_280, k141_66_60, k141_54_74, k141_66_83, k141_74_3, k141_47_83, k141_42_199, k141_12_32, k141_54_16